Path2Models BMID000000140229: Folate biosynthesis
Organism: Corynebacterium diphtheriae (strain VA01)
22 reactions and 20 genes.
The model assigns no subsystems; reactions are grouped by the KEGG pathway of their KEGG reaction, so a group may be only a fragment of its pathway. Arrows are two-way because the pipeline did not curate directions.

- H(+) + NADH(2-) + folate <=> dihydrofolate(2-) + NAD(+) in the intracellular. dihydrofolate:NAD+ oxidoreductase (EC 1.5.1.3), encoded by CDVA01_0704.
- H(+) + NADH(2-) + dihydrofolate(2-) <=> (6S)-5,6,7,8-tetrahydrofolate + NAD(+) in the intracellular. 5,6,7,8-tetrahydrofolate:NAD+ oxidoreductase (EC 1.5.1.3), encoded by CDVA01_0704.
- 2 H(+) + 2 NADH(2-) + folate <=> (6S)-5,6,7,8-tetrahydrofolate + 2 NAD(+) in the intracellular. 5,6,7,8-tetrahydrofolate:NAD+ oxidoreductase (EC 1.5.1.3), encoded by CDVA01_0704.
- H(+) + dihydrofolate(2-) + NADPH <=> NADP(+) + (6S)-5,6,7,8-tetrahydrofolate in the intracellular. 5,6,7,8-tetrahydrofolate:NADP+ oxidoreductase (EC 1.5.1.3), encoded by CDVA01_0704 or MetaCyc_GHYD_727_MONOMER.
- H(+) + NADPH + folate <=> dihydrofolate(2-) + NADP(+) in the intracellular. dihydrofolate:NADP+ oxidoreductase (EC 1.5.1.3), encoded by CDVA01_0704.
- H(+) + dihydrofolate(2-) + ADP + phosphate <=> ATP + L-glutamate + 7,8-dihydropteroate in the intracellular. 7,8-dihydropteroate:L-glutamate ligase (ADP-forming) (EC 6.3.2.12, 6.3.2.17), encoded by CDVA01_1657 or MetaCyc_GHYD_1698_MONOMER.
- 2-Amino-4-hydroxy-6-hydroxymethyl-7,8-dihydropteridine diphosphate + 4-aminobenzoate <=> diphosphate(3-) + 7,8-dihydropteroate in the intracellular. 2-amino-4-hydroxy-6-hydroxymethyl-7,8-dihydropteridine-diphosphate:4-aminobenzoate 2-amino-4-hydroxydihydropteridine-6-methenyltransferase (EC 2.5.1.15), encoded by CDVA01_0855 or CDVA01_1831 or MetaCyc_GHYD_880_MONOMER or MetaCyc_GHYD_1888_MONOMER.
- H2O + 7,8-dihydropteroate <=> 4-aminobenzoate + 2-amino-6-(hydroxymethyl)-7,8-dihydropteridin-4-ol in the intracellular. 2-amino-4-hydroxy-6-hydroxymethyl-7,8-dihydropteridine:4-aminobenzoate 2-amino-4-hydroxydihydropteridine-6-methenyltransferase (EC 2.5.1.15), encoded by CDVA01_0855 or CDVA01_1831.
- H(+) + 2-Amino-4-hydroxy-6-hydroxymethyl-7,8-dihydropteridine diphosphate + AMP <=> ATP + 2-amino-6-(hydroxymethyl)-7,8-dihydropteridin-4-ol in the intracellular. ATP:2-amino-4-hydroxy-6-hydroxymethyl-7,8-dihydropteridine 6'-pyrophosphotransferase (EC 2.7.6.3), encoded by CDVA01_1829 or MetaCyc_GHYD_1886_MONOMER.
- 7,8-dihydroneopterin <=> glycolaldehyde + 2-amino-6-(hydroxymethyl)-7,8-dihydropteridin-4-ol in the intracellular. 2-amino-4-hydroxy-6-(D-erythro-1,2,3-trihydroxypropyl)-7,8-dihydropteridine glycolaldehyde-lyase (EC 4.1.2.25), encoded by CDVA01_1830 or MetaCyc_GHYD_1887_MONOMER.
- H(+) + pyruvate + 4-aminobenzoate <=> 4-amino-4-deoxychorismate(1-) in the intracellular. 4-amino-4-deoxychorismate pyruvate-lyase (EC 4.1.3.38), encoded by CDVA01_1761 or MetaCyc_GHYD_1817_MONOMER.
- chorismate(2-) + L-glutamine zwitterion <=> 4-amino-4-deoxychorismate(1-) + L-glutamate in the intracellular. chorismate:L-glutamine aminotransferase (EC 2.6.1.85), encoded by CDVA01_1662 or MetaCyc_GHYD_1190_MONOMER or MetaCyc_GHYD_1703_MONOMER.
- Tetrahydrofolyl-[Glu](n) + ATP + L-glutamate <=> Tetrahydrofolyl-[Glu](n) + ADP + phosphate in the intracellular. Tetrahydrofolyl-[Glu](n):L-glutamate gamma-ligase (ADP-forming) (EC 6.3.2.17), encoded by CDVA01_1657.
- ATP + (6S)-5,6,7,8-tetrahydrofolate + L-glutamate <=> a tetrahydrofolate-glutamate + ADP + phosphate in the intracellular. Tetrahydrofolate:L-glutamate gamma-ligase (ADP-forming) (EC 6.3.2.17), encoded by CDVA01_1657.
- H2O + GTP <=> diphosphate(3-) + cyclic pyranopterin monophosphate hydrate in the intracellular. GTP 8,9-lyase (cyclic pyranopterin monophosphate-forming) (EC 4.1.99.18), encoded by CDVA01_0395 or CDVA01_0397.
- H2O + 7,8-dihydroneopterin 3'-triphosphate(4-) <=> H(+) + diphosphate(3-) + 7,8-dihydroneopterin 3'-phosphate(2-) in the intracellular. R04638 (EC 3.6.1.-, 3.6.1.n4), no gene assigned.
- phosphate + 7,8-dihydroneopterin <=> 7,8-dihydroneopterin 3'-phosphate(2-) + H2O in the intracellular. R04621 (EC 3.6.1.-), no gene assigned.
- 2 H(+) + 2 NADPH + folate <=> 2 NADP(+) + (6S)-5,6,7,8-tetrahydrofolate in the intracellular. 5,6,7,8-tetrahydrofolate:NADP+ oxidoreductase (EC 1.5.1.3), encoded by CDVA01_0704.
- H(+) + H2O + 7,8-dihydroneopterin 3'-triphosphate(4-) <=> 2,5-Diamino-6-(5'-triphosphoryl-3',4'-trihydroxy-2'-oxopentyl)- amino-4-oxopyrimidine in the intracellular. 2-Amino-4-hydroxy-6-(erythro-1,2,3-trihydroxypropyl) dihydropteridine triphosphate hydrolase (EC 3.5.4.16), encoded by CDVA01_1832.
- H(+) + triaminopyrimidine triphosphate <=> 2,5-Diamino-6-(5'-triphosphoryl-3',4'-trihydroxy-2'-oxopentyl)- amino-4-oxopyrimidine in the intracellular. 2,5-Diaminopyrimidine nucleoside triphosphate mutase (EC 3.5.4.16), encoded by CDVA01_1832.
- H(+) + H2O + GTP <=> Formamidopyrimidine nucleoside triphosphate in the intracellular. GTP 8,9-hydrolase (EC 3.5.4.16), encoded by CDVA01_1832.
- H2O + Formamidopyrimidine nucleoside triphosphate <=> 2 H(+) + formate + triaminopyrimidine triphosphate in the intracellular. formamidopyrimidine nucleoside triphosphate amidohydrolase (EC 3.5.4.16), encoded by CDVA01_1832.